Th1_SpecificModel_matlab (HelikarLab/COMO): Glycerophospholipid metabolism (part 2 of 2)
Organism: Homo sapiens
111 reactions and 83 genes.

43. Formation of Lysopc A C26:1 (Delta 5) by Phospholipase A2 (PCHOLN261_HSPLA2), EC 3.1.1.4
   H2O + Phosphatidylcholine -> R Total 2 Position + H+ + Lysopc A C26:1 (Delta 5)  (cytoplasm)
   Genes: PLA2G6 or PLA2G2A or PLA2G3 or PLA2G4A or PLA2G12A or PLA2G5 or PLA2G2F or PLA2G4B or PLA2G4E
   Note: Lysophopshatidyl-choline (LPC) is derived from polar surface phosphatidylcholine (PC) of lipoproteins or from cell membrane-derived PC as a result of phospholipase A2 (PLA2) [8,9]. There is also a phospholipase A1 (PLA1), which is able to cleave the sn-1 ester bond [10]. Appreciable amounts of LPC are either formed in plasma by endothelial lipase [10] or by lecithin-cholesterol acyltransferase (LCAT) secreted from the liver to catalyse the transfer of fatty acids, preferentially linoleate which is in sn-2 position of phosphatidylcholine, to free cholesterol in plasma for the formation of chole

44. Formation of Lysopc A C28:0 by Phospholipase A2 (PCHOLN28_HSPLA2), EC 3.1.1.4
   H2O + Phosphatidylcholine -> R Total 2 Position + H+ + Lysopc A C28:0  (cytoplasm)
   Genes: PLA2G6 or PLA2G2A or PLA2G3 or PLA2G4A or PLA2G12A or PLA2G5 or PLA2G2F or PLA2G4B or PLA2G4E
   Note: Lysophopshatidyl-choline (LPC) is derived from polar surface phosphatidylcholine (PC) of lipoproteins or from cell membrane-derived PC as a result of phospholipase A2 (PLA2) [8,9]. There is also a phospholipase A1 (PLA1), which is able to cleave the sn-1 ester bond [10]. Appreciable amounts of LPC are either formed in plasma by endothelial lipase [10] or by lecithin-cholesterol acyltransferase (LCAT) secreted from the liver to catalyse the transfer of fatty acids, preferentially linoleate which is in sn-2 position of phosphatidylcholine, to free cholesterol in plasma for the formation of chole

45. Formation of Lysopc A C28:1 (Delta 5) by Phospholipase A2 (PCHOLN281_HSPLA2), EC 3.1.1.4
   H2O + Phosphatidylcholine -> R Total 2 Position + H+ + Lysopc A C28:1 (Delta 5)  (cytoplasm)
   Genes: PLA2G6 or PLA2G2A or PLA2G3 or PLA2G4A or PLA2G12A or PLA2G5 or PLA2G2F or PLA2G4B or PLA2G4E
   Note: Lysophopshatidyl-choline (LPC) is derived from polar surface phosphatidylcholine (PC) of lipoproteins or from cell membrane-derived PC as a result of phospholipase A2 (PLA2) [8,9]. There is also a phospholipase A1 (PLA1), which is able to cleave the sn-1 ester bond [10]. Appreciable amounts of LPC are either formed in plasma by endothelial lipase [10] or by lecithin-cholesterol acyltransferase (LCAT) secreted from the liver to catalyse the transfer of fatty acids, preferentially linoleate which is in sn-2 position of phosphatidylcholine, to free cholesterol in plasma for the formation of chole

46. Formation of 1-Oleoylglycerophosphocholine (Delta 9) by Phospholipase A2 (PCHOLOLE_HSPLA2), EC 3.1.1.4
   H2O + Phosphatidylcholine -> R Total 2 Position + H+ + 1-Oleoylglycerophosphocholine (Delta 9)  (cytoplasm)
   Genes: PLA2G6 or PLA2G2A or PLA2G3 or PLA2G4A or PLA2G12A or PLA2G5 or PLA2G2F or PLA2G4B or PLA2G4E
   Note: Lysophopshatidyl-choline (LPC) is derived from polar surface phosphatidylcholine (PC) of lipoproteins or from cell membrane-derived PC as a result of phospholipase A2 (PLA2) [8,9]. There is also a phospholipase A1 (PLA1), which is able to cleave the sn-1 ester bond [10]. Appreciable amounts of LPC are either formed in plasma by endothelial lipase [10] or by lecithin-cholesterol acyltransferase (LCAT) secreted from the liver to catalyse the transfer of fatty acids, preferentially linoleate which is in sn-2 position of phosphatidylcholine, to free cholesterol in plasma for the formation of chole

47. Formation of 1-Palmitoylglycerophosphocholine by Phospholipase A2 (PCHOLPALM_HSPLA2), EC 3.1.1.4
   H2O + Phosphatidylcholine -> R Total 2 Position + H+ + 1-Palmitoylglycerophosphocholine  (cytoplasm)
   Genes: PLA2G6 or PLA2G2A or PLA2G3 or PLA2G4A or PLA2G12A or PLA2G5 or PLA2G2F or PLA2G4B or PLA2G4E
   Note: Lysophopshatidyl-choline (LPC) is derived from polar surface phosphatidylcholine (PC) of lipoproteins or from cell membrane-derived PC as a result of phospholipase A2 (PLA2) [8,9]. There is also a phospholipase A1 (PLA1), which is able to cleave the sn-1 ester bond [10]. Appreciable amounts of LPC are either formed in plasma by endothelial lipase [10] or by lecithin-cholesterol acyltransferase (LCAT) secreted from the liver to catalyse the transfer of fatty acids, preferentially linoleate which is in sn-2 position of phosphatidylcholine, to free cholesterol in plasma for the formation of chole

48. Formation of 1-Palmitoleoylglycerophosphocholine (Delta 9) by Phospholipase A2 (PCHOLPALME_HSPLA2), EC 3.1.1.4
   H2O + Phosphatidylcholine -> R Total 2 Position + H+ + 1-Palmitoleoylglycerophosphocholine (Delta 9)  (cytoplasm)
   Genes: PLA2G6 or PLA2G2A or PLA2G3 or PLA2G4A or PLA2G12A or PLA2G5 or PLA2G2F or PLA2G4B or PLA2G4E
   Note: Lysophopshatidyl-choline (LPC) is derived from polar surface phosphatidylcholine (PC) of lipoproteins or from cell membrane-derived PC as a result of phospholipase A2 (PLA2) [8,9]. There is also a phospholipase A1 (PLA1), which is able to cleave the sn-1 ester bond [10]. Appreciable amounts of LPC are either formed in plasma by endothelial lipase [10] or by lecithin-cholesterol acyltransferase (LCAT) secreted from the liver to catalyse the transfer of fatty acids, preferentially linoleate which is in sn-2 position of phosphatidylcholine, to free cholesterol in plasma for the formation of chole

49. Formation of 1-Stearoylglycerophosphocholine by Phospholipase A2 (PCHOLSTE_HSPLA2), EC 3.1.1.4
   H2O + Phosphatidylcholine -> R Total 2 Position + H+ + 1-Stearoylglycerophosphocholine  (cytoplasm)
   Genes: PLA2G6 or PLA2G2A or PLA2G3 or PLA2G4A or PLA2G12A or PLA2G5 or PLA2G2F or PLA2G4B or PLA2G4E
   Note: Lysophopshatidyl-choline (LPC) is derived from polar surface phosphatidylcholine (PC) of lipoproteins or from cell membrane-derived PC as a result of phospholipase A2 (PLA2) [8,9]. There is also a phospholipase A1 (PLA1), which is able to cleave the sn-1 ester bond [10]. Appreciable amounts of LPC are either formed in plasma by endothelial lipase [10] or by lecithin-cholesterol acyltransferase (LCAT) secreted from the liver to catalyse the transfer of fatty acids, preferentially linoleate which is in sn-2 position of phosphatidylcholine, to free cholesterol in plasma for the formation of chole

50. Phospholipase A2 (PLA2_2), EC 3.1.1.4
   H2O + Phosphatidylcholine -> R Total 2 Position + H+ + 1-Acyl-Sn-Glycero-3-Phosphocholine  (cytoplasm)
   Genes: PLA2G6 or PLA2G2A or PLA2G3 or PLA2G4A or PLA2G12A or PLA2G5 or PLA2G2F or PLA2G4B or PLA2G4E
   Note: phosphatidyl choline degradation NJ

51. Lysophospholipase (LPASE)
   H2O + 1-Acyl-Sn-Glycero-3-Phosphocholine -> R Total + Glycerophosphocholine + H+  (cytoplasm)
   Genes: PLA2G4A or CLC or LGALS13
   Note: phosphatidyl choline degradation NJ

52. Glycerophosphodiester phosphodiesterase (Glycerophosphocholine) (GPDDA1), EC 3.1.4.46
   Glycerophosphocholine + H2O -> Choline + Glycerol 3-Phosphate + H+  (cytoplasm)

53. Phosphatidyl-CMP: glycerophosphate phosphatidyltransferase (PGPPT), EC 2.7.8.11
   Cytidine-5'-Diphosphate-Diacylglycerol + Glycerol 3-Phosphate -> Cytidine 5'-Monophosphate + H+ + Phosphatidyl Glycerol Phosphate  (cytoplasm)
   Genes: PGS1

54. Sphingomyelin Synthase, Formation of Sm (D18:1/14:0) (SMS1), EC 2.7.8.27
   N-Acylsphingosine + Phosphatidylcholine -> Diglyceride + Sm (D18:1/14:0), Sphingomyelin  (cytoplasm)
   Genes: SGMS1 or SGMS2
   Note: Sphingomyelins are synthesized by the transfer of phosphorylcholine from phosphatidylcholine to a ceramide in a reaction catalyzed by sphingomyelin synthase.

55. Ethanolamine phosphotransferase (CEPTE), EC 2.7.8.1
   Cytidine-5'-Diphosphate-Ethanolamine + Diglyceride -> Cytidine 5'-Monophosphate + H+ + Phosphatidylethanolamine  (cytoplasm)
   Genes: CEPT1

56. Phospholipase D (HMR_0642), EC 3.1.4.4
   H2O + Phosphatidylethanolamine -> Phosphatidate-Ld-Pe-Pool + Ethanolamine + H+  (cytoplasm)
   Genes: PLD1 or PLD3 or PLD2 or PLD4

57. Phosphatidate Phosphatase (HMR_0598), EC 3.1.3.4
   Phosphatidate-Ld-Pe-Pool + H2O -> 1,2-Diacylglycerol-Ld-Pe-Pool + Orthophosphate  (cytoplasm)
   Genes: PLPP1 or LPIN2 or PLPPR2 or PLPPR4 or PLPPR3 or LPIN3 or LPIN1 or PLPP2 or PLPP5 or PLPP3 or PLPP4

58. Ethanolamine kinase (ETHAK), EC 2.7.1.82
   ATP + Ethanolamine -> ADP + Ethanolamine Phosphate + H+  (cytoplasm)
   Genes: CHKA or ETNK1 or ETNK2 or CHKB

59. Phosphoethanolamine cytidyltransferase (PETHCT), EC 2.7.7.14
   Cytidine-5'-Triphosphate + Ethanolamine Phosphate + H+ -> Cytidine-5'-Diphosphate-Ethanolamine + Diphosphate  (cytoplasm)
   Genes: PCYT2

60. S-Adenosyl-L-methionine:ethanolamine-phosphate N-methyltransferase Glycerophospholipid metabolism EC:2.1.1.103 (r0480)
   S-Adenosyl-L-Methionine + Ethanolamine Phosphate <-> N-Methylethanolaminium Phosphate + S-Adenosyl-L-Homocysteine + H+  (cytoplasm)

61. HMR_0647, EC 4.3.1.7
   Ethanolamine -> Acetaldehyde + Ammonium  (cytoplasm)

62. Phosphatidylserine synthase homo sapiens (PSSA2_hs), EC 2.7.8.8
   Phosphatidylethanolamine + L-Serine <-> Ethanolamine + Phosphatidylserine  (cytoplasm)
   Genes: PTDSS2
   Note: phosphatidylethanolamine version as substrate NJ

63. Psdm Hsc (PSDm_hsc), EC 3.2.1.18
   H+ + Phosphatidylserine -> CO2 + Phosphatidylethanolamine  (cytoplasm)
   Note: taken from adipocyte model

64. Formation of 1-Eicosatrienoylglycerophosphoethanolamine (Delta 11, 14, 17), Lpe (20:3) by Phospholipase A2 (PE203_HSPLA2), EC 3.1.1.4
   H2O + Phosphatidylethanolamine -> R Total 2 Position + H+ + 1-Eicosatrienoylglycerophosphoethanolamine (Delta 11, 14, 17), Lpe (20:3)  (cytoplasm)
   Genes: PLA2G6 or PLA2G2A or PLA2G3 or PLA2G4A or PLA2G12A or PLA2G5 or PLA2G2F or PLA2G4B or PLA2G4E
   Note: Hydrolysis of phosphatidylethanolamine by human pancreatic phospholipase A2.

65. Formation of 1-Docosatetraenoyglycerophosphoethanolamine (22:4, Delta 7, 10, 13, 16) by Phospholipase A2 (PE224_HSPLA2), EC 3.1.1.4
   H2O + Phosphatidylethanolamine -> R Total 2 Position + H+ + 1-Docosatetraenoyglycerophosphoethanolamine (22:4, Delta 7, 10, 13, 16)  (cytoplasm)
   Genes: PLA2G6 or PLA2G2A or PLA2G3 or PLA2G4A or PLA2G12A or PLA2G5 or PLA2G2F or PLA2G4B or PLA2G4E
   Note: Hydrolysis of phosphatidylethanolamine by human pancreatic phospholipase A2.

66. Formation of 1-Docosahexenoylglyceroethanolamine (Delta 4, 7, 10, 13, 16, 19), Lpe (22:6) by Phospholipase A2 (PE226_HSPLA2), EC 3.1.1.4
   H2O + Phosphatidylethanolamine -> R Total 2 Position + H+ + 1-Docosahexenoylglyceroethanolamine (Delta 4, 7, 10, 13, 16, 19), Lpe (22:6)  (cytoplasm)
   Genes: PLA2G6 or PLA2G2A or PLA2G3 or PLA2G4A or PLA2G12A or PLA2G5 or PLA2G2F or PLA2G4B or PLA2G4E
   Note: Hydrolysis of phosphatidylethanolamine by human pancreatic phospholipase A2.

67. Formation of 2-Linoleoylglycerophosphoethanolamine by Phospholipase A2 (PE2LINL_HSPLA2), EC 3.1.1.4
   H2O + Phosphatidylethanolamine -> R Total 2 Position + H+ + 2-Linoleoylglycerophosphoethanolamine  (cytoplasm)
   Genes: PLA2G6 or PLA2G2A or PLA2G3 or PLA2G4A or PLA2G12A or PLA2G5 or PLA2G2F or PLA2G4B or PLA2G4E
   Note: Hydrolysis of phosphatidylethanolamine by human pancreatic phospholipase A2.

68. Formation of 1-Arachidonoyl-Sn-Glycero-3-Phosphoethanolamine by Phospholipase A2 (PEAR_HSPLA2), EC 3.1.1.4
   H2O + Phosphatidylethanolamine -> R Total 2 Position + H+ + 1-Arachidonoyl-Sn-Glycero-3-Phosphoethanolamine  (cytoplasm)
   Genes: PLA2G6 or PLA2G2A or PLA2G3 or PLA2G4A or PLA2G12A or PLA2G5 or PLA2G2F or PLA2G4B or PLA2G4E
   Note: Hydrolysis of phosphatidylethanolamine by human pancreatic phospholipase A2.

69. Formation of 1-Didecanoylglycerophosphoethanolamine (C12:0 Pe) by Phospholipase A2 (PEDH12_HSPLA2), EC 3.1.1.4
   H2O + Phosphatidylethanolamine -> R Total 2 Position + H+ + 1-Didecanoylglycerophosphoethanolamine (C12:0 Pe)  (cytoplasm)
   Genes: PLA2G6 or PLA2G2A or PLA2G3 or PLA2G4A or PLA2G12A or PLA2G5 or PLA2G2F or PLA2G4B or PLA2G4E
   Note: Hydrolysis of phosphatidylethanolamine by human pancreatic phospholipase A2.

70. Formation of 1-Tridecanoylglycerophosphoethanolamine (C13:0 Pe) by Phospholipase A2 (PEDH13_HSPLA2), EC 3.1.1.4
   H2O + Phosphatidylethanolamine -> R Total 2 Position + H+ + 1-Tridecanoylglycerophosphoethanolamine (C13:0 Pe)  (cytoplasm)
   Genes: PLA2G6 or PLA2G2A or PLA2G3 or PLA2G4A or PLA2G12A or PLA2G5 or PLA2G2F or PLA2G4B or PLA2G4E
   Note: Hydrolysis of phosphatidylethanolamine by human pancreatic phospholipase A2.

71. Formation of 1-Myristoylglycerophosphoethanolamine (C14:0 Pe) by Phospholipase A2 (PEDH14_HSPLA2), EC 3.1.1.4
   H2O + Phosphatidylethanolamine -> R Total 2 Position + H+ + 1-Myristoylglycerophosphoethanolamine (C14:0 Pe)  (cytoplasm)
   Genes: PLA2G6 or PLA2G2A or PLA2G3 or PLA2G4A or PLA2G12A or PLA2G5 or PLA2G2F or PLA2G4B or PLA2G4E
   Note: Hydrolysis of phosphatidylethanolamine by human pancreatic phospholipase A2.

72. Formation of 1-Pentadecanoylglycerophosphoethanolamine (C15:0 Pe) by Phospholipase A2 (PEDH15_HSPLA2), EC 3.1.1.4
   H2O + Phosphatidylethanolamine -> R Total 2 Position + H+ + 1-Pentadecanoylglycerophosphoethanolamine (C15:0 Pe)  (cytoplasm)
   Genes: PLA2G6 or PLA2G2A or PLA2G3 or PLA2G4A or PLA2G12A or PLA2G5 or PLA2G2F or PLA2G4B or PLA2G4E
   Note: Hydrolysis of phosphatidylethanolamine by human pancreatic phospholipase A2.

73. Formation of 1-Hexadecenoylglycerophosphoethanolamine (C16:1 Pe, Delta 9) by Phospholipase A2 (PEDH161_HSPLA2), EC 3.1.1.4
   H2O + Phosphatidylethanolamine -> R Total 2 Position + H+ + 1-Hexadecenoylglycerophosphoethanolamine (C16:1 Pe, Delta 9)  (cytoplasm)
   Genes: PLA2G6 or PLA2G2A or PLA2G3 or PLA2G4A or PLA2G12A or PLA2G5 or PLA2G2F or PLA2G4B or PLA2G4E
   Note: Hydrolysis of phosphatidylethanolamine by human pancreatic phospholipase A2.

74. Formation of 1-Heptadecanoylglycerophosphoethanolamine (C17:0 Pe) by Phospholipase A2 (PEDH17_HSPLA2), EC 3.1.1.4
   H2O + Phosphatidylethanolamine -> R Total 2 Position + H+ + 1-Heptadecanoylglycerophosphoethanolamine (C17:0 Pe)  (cytoplasm)
   Genes: PLA2G6 or PLA2G2A or PLA2G3 or PLA2G4A or PLA2G12A or PLA2G5 or PLA2G2F or PLA2G4B or PLA2G4E
   Note: Hydrolysis of phosphatidylethanolamine by human pancreatic phospholipase A2.

75. Formation of 1-Dihomo-Linolenoylglycerophosphoethanolamine (20:3, Delta 8, 11, 14) by Phospholipase A2 (PEDH203_HSPLA2), EC 3.1.1.4
   H2O + Phosphatidylethanolamine -> R Total 2 Position + H+ + 1-Dihomo-Linolenoylglycerophosphoethanolamine (20:3, Delta 8, 11, 14)  (cytoplasm)
   Genes: PLA2G6 or PLA2G2A or PLA2G3 or PLA2G4A or PLA2G12A or PLA2G5 or PLA2G2F or PLA2G4B or PLA2G4E
   Note: Hydrolysis of phosphatidylethanolamine by human pancreatic phospholipase A2.

76. Formation of 1-Linoleoylglycerophosphoethanolamine (Delta 9, 12) by Phospholipase A2 (PELINL_HSPLA2), EC 3.1.1.4
   H2O + Phosphatidylethanolamine -> R Total 2 Position + H+ + 1-Linoleoylglycerophosphoethanolamine (Delta 9,12)  (cytoplasm)
   Genes: PLA2G6 or PLA2G2A or PLA2G3 or PLA2G4A or PLA2G12A or PLA2G5 or PLA2G2F or PLA2G4B or PLA2G4E
   Note: Hydrolysis of phosphatidylethanolamine by human pancreatic phospholipase A2.

77. Formation of 1-Oleoylglycerophosphoethanolamine (Delta 9) by Phospholipase A2 (PEOLE_HSPLA2), EC 3.1.1.4
   H2O + Phosphatidylethanolamine -> R Total 2 Position + H+ + 1-Oleoylglycerophosphoethanolamine (Delta 9)  (cytoplasm)
   Genes: PLA2G6 or PLA2G2A or PLA2G3 or PLA2G4A or PLA2G12A or PLA2G5 or PLA2G2F or PLA2G4B or PLA2G4E
   Note: Hydrolysis of phosphatidylethanolamine by human pancreatic phospholipase A2.

78. Formation of 1-Palmitoylglycerophosphoethanolamine by Phospholipase A2 (PEPALM_HSPLA2), EC 3.1.1.4
   H2O + Phosphatidylethanolamine -> R Total 2 Position + H+ + 1-Palmitoylglycerophosphoethanolamine  (cytoplasm)
   Genes: PLA2G6 or PLA2G2A or PLA2G3 or PLA2G4A or PLA2G12A or PLA2G5 or PLA2G2F or PLA2G4B or PLA2G4E
   Note: Lysophopshatidyl-choline (LPC) is derived from polar surface phosphatidylcholine (PC) of lipoproteins or from cell membrane-derived PC as a result of phospholipase A2 (PLA2) [8,9]. There is also a phospholipase A1 (PLA1), which is able to cleave the sn-1 ester bond [10]. Appreciable amounts of LPC are either formed in plasma by endothelial lipase [10] or by lecithin-cholesterol acyltransferase (LCAT) secreted from the liver to catalyse the transfer of fatty acids, preferentially linoleate which is in sn-2 position of phosphatidylcholine, to free cholesterol in plasma for the formation of chole

79. Sphingomyelin Synthase, Formation of Sm (D18:1/21:0) (SMS10), EC 2.7.8.27
   N-Acylsphingosine + Phosphatidylcholine -> Diglyceride + Sm (D18:1/21:0), Sphingomyelin  (cytoplasm)
   Genes: SGMS1 or SGMS2
   Note: Sphingomyelins are synthesized by the transfer of phosphorylcholine from phosphatidylcholine to a ceramide in a reaction catalyzed by sphingomyelin synthase.

80. Sphingomyelin Synthase, Formation of Sm (D18:1/22:1) (SMS11), EC 2.7.8.27
   N-Acylsphingosine + Phosphatidylcholine -> Diglyceride + Sm (D18:1/22:1), Sphingomyelin  (cytoplasm)
   Genes: SGMS1 or SGMS2
   Note: Sphingomyelins are synthesized by the transfer of phosphorylcholine from phosphatidylcholine to a ceramide in a reaction catalyzed by sphingomyelin synthase.

81. Sphingomyelin Synthase, Formation of Sm (D18:1/22:0) (SMS12), EC 2.7.8.27
   N-Acylsphingosine + Phosphatidylcholine -> Diglyceride + Sm (D18:1/22:0), Sphingomyelin  (cytoplasm)
   Genes: SGMS1 or SGMS2
   Note: Sphingomyelins are synthesized by the transfer of phosphorylcholine from phosphatidylcholine to a ceramide in a reaction catalyzed by sphingomyelin synthase.

82. Sphingomyelin Synthase, Formation of Sm (D18:0/24:1) (SMS13), EC 2.7.8.27
   N-Acylsphingosine + Phosphatidylcholine -> Diglyceride + Sm (D18:0/24:1), Sphingomyelin  (cytoplasm)
   Genes: SGMS1 or SGMS2
   Note: Sphingomyelins are synthesized by the transfer of phosphorylcholine from phosphatidylcholine to a ceramide in a reaction catalyzed by sphingomyelin synthase.

83. Sphingomyelin Synthase, Formation of Sm (D18:0/24:0) (SMS14), EC 2.7.8.27
   N-Acylsphingosine + Phosphatidylcholine -> Diglyceride + Sm (D18:0/24:0), Sphingomyelin  (cytoplasm)
   Genes: SGMS1 or SGMS2
   Note: Sphingomyelins are synthesized by the transfer of phosphorylcholine from phosphatidylcholine to a ceramide in a reaction catalyzed by sphingomyelin synthase.

84. Sphingomyelin Synthase, Formation of Sm (D18:0/24:0) (SMS15), EC 2.7.8.27
   N-Acylsphingosine + Phosphatidylcholine -> Diglyceride + Sm (D18:0/25:0), Sphingomyelin  (cytoplasm)
   Genes: SGMS1 or SGMS2
   Note: Sphingomyelins are synthesized by the transfer of phosphorylcholine from phosphatidylcholine to a ceramide in a reaction catalyzed by sphingomyelin synthase.

85. Sphingomyelin Synthase, Formation of Sm (D18:1/23:0) (SMS16), EC 2.7.8.27
   N-Acylsphingosine + Phosphatidylcholine -> Diglyceride + Sm (D18:1/23:0), Sphingomyelin  (cytoplasm)
   Genes: SGMS1 or SGMS2
   Note: Sphingomyelins are synthesized by the transfer of phosphorylcholine from phosphatidylcholine to a ceramide in a reaction catalyzed by sphingomyelin synthase.

86. Sphingomyelin Synthase, Formation of Sm (D18:1/15:0) (SMS2), EC 2.7.8.27
   N-Acylsphingosine + Phosphatidylcholine -> Diglyceride + Sm (D18:1/15:0), Sphingomyelin  (cytoplasm)
   Genes: SGMS1 or SGMS2
   Note: Sphingomyelins are synthesized by the transfer of phosphorylcholine from phosphatidylcholine to a ceramide in a reaction catalyzed by sphingomyelin synthase.

87. Sphingomyelin Synthase, Formation of Sm (D18:1/16:1) (SMS3), EC 2.7.8.27
   N-Acylsphingosine + Phosphatidylcholine -> Diglyceride + Sm (D18:1/16:1), Sphingomyelin  (cytoplasm)
   Genes: SGMS1 or SGMS2
   Note: Sphingomyelins are synthesized by the transfer of phosphorylcholine from phosphatidylcholine to a ceramide in a reaction catalyzed by sphingomyelin synthase.

88. Sphingomyelin Synthase, Formation of Sm (D18:1/16:0) (SMS4), EC 2.7.8.27
   N-Acylsphingosine + Phosphatidylcholine -> Diglyceride + Sm (D18:1/16:0), Sphingomyelin  (cytoplasm)
   Genes: SGMS1 or SGMS2
   Note: Sphingomyelins are synthesized by the transfer of phosphorylcholine from phosphatidylcholine to a ceramide in a reaction catalyzed by sphingomyelin synthase.

89. Sphingomyelin Synthase, Formation of Sm (D18:1/17:0) (SMS5), EC 2.7.8.27
   N-Acylsphingosine + Phosphatidylcholine -> Diglyceride + Sm (D18:1/17:0), Sphingomyelin  (cytoplasm)
   Genes: SGMS1 or SGMS2
   Note: Sphingomyelins are synthesized by the transfer of phosphorylcholine from phosphatidylcholine to a ceramide in a reaction catalyzed by sphingomyelin synthase.

90. Sphingomyelin Synthase, Formation of Sm (D18:1/18:0) (SMS6), EC 2.7.8.27
   N-Acylsphingosine + Phosphatidylcholine -> Diglyceride + Sm (D18:1/18:0), Sphingomyelin  (cytoplasm)
   Genes: SGMS1 or SGMS2
   Note: Sphingomyelins are synthesized by the transfer of phosphorylcholine from phosphatidylcholine to a ceramide in a reaction catalyzed by sphingomyelin synthase.

91. Sphingomyelin Synthase, Formation of Sm (D18:1/18:1) (SMS7), EC 2.7.8.27
   N-Acylsphingosine + Phosphatidylcholine -> Diglyceride + Sm (D18:1/18:1), Sphingomyelin  (cytoplasm)
   Genes: SGMS1 or SGMS2
   Note: Sphingomyelins are synthesized by the transfer of phosphorylcholine from phosphatidylcholine to a ceramide in a reaction catalyzed by sphingomyelin synthase.

92. Sphingomyelin Synthase, Formation of Sm (D18:1/20:1) (SMS8), EC 2.7.8.27
   N-Acylsphingosine + Phosphatidylcholine -> Diglyceride + Sm (D18:1/20:1), Sphingomyelin  (cytoplasm)
   Genes: SGMS1 or SGMS2
   Note: Sphingomyelins are synthesized by the transfer of phosphorylcholine from phosphatidylcholine to a ceramide in a reaction catalyzed by sphingomyelin synthase.

93. Sphingomyelin Synthase, Formation of Sm (D18:1/20:0) (SMS9), EC 2.7.8.27
   N-Acylsphingosine + Phosphatidylcholine -> Diglyceride + Sm (D18:1/20:0), Sphingomyelin  (cytoplasm)
   Genes: SGMS1 or SGMS2
   Note: Sphingomyelins are synthesized by the transfer of phosphorylcholine from phosphatidylcholine to a ceramide in a reaction catalyzed by sphingomyelin synthase.

94. Lipase, Extracellular, Formation of 1-Palmitoylglycerol (LPS5e), EC 3.1.1.3
   Diglyceride + H2O -> R Total + H+ + 1-Palmitoylglycerol  (extracellular)
   Genes: LPL or CEL
   Note: Generic diacyl-glycerol is included as the precise fatty acid composition of dag_hs is unknown.

95. Lipase, Extracellular, Formation of 1-Stearoylglycerol (LPS6e), EC 3.1.1.3
   Diglyceride + H2O -> R Total + H+ + 1-Stearoylglycerol  (extracellular)
   Genes: LPL or CEL
   Note: Generic diacyl-glycerol is included as the precise fatty acid composition of dag_hs is unknown.

96. Lipase, Extracellular, Formation of 1-Linoleoylglycerol (LPS7e), EC 3.1.1.3
   Diglyceride + H2O -> R Total + H+ + 1-Arachidonoyl Glycerol  (extracellular)
   Genes: LPL or CEL
   Note: Generic diacyl-glycerol is included as the precise fatty acid composition of dag_hs is unknown.

97. Lipase, Extracellular, Formation of 1-Linoleoylglycerol (MAGLINL_HSe), EC 3.1.1.3
   Diglyceride + H2O -> R Total + H+ + 1-Linoleoylglycerol  (extracellular)
   Genes: LPL or CEL
   Note: Generic diacyl-glycerol is included as the precise fatty acid composition of dag_hs is unknown.

98. Lipase, Extracellular, Formation of 1-Oleoylglycerol (MAGOLE_HSe), EC 3.1.1.3
   Diglyceride + H2O -> R Total + H+ + 1-Oleoylglycerol  (extracellular)
   Genes: LPL or CEL
   Note: Generic diacyl-glycerol is included as the precise fatty acid composition of dag_hs is unknown.

99. Transport of Phosphatidyl Glycerol Phosphate, Mitochondrial (PGPP_hsc), EC 3.2.1.18
   H2O + Phosphatidyl Glycerol Phosphate -> Phosphatidylglycerol + Orthophosphate  (mitochondrion)
   Note: taken from adipocyte model

100. Phosphatidylinositol 4-phosphate 5-kinase (PI4P5K), EC 2.7.1.68
   ATP + 1-Phosphatidyl-1D-Myo-Inositol 4-Phosphate -> ADP + H+ + Phosphatidylinositol 4,5-Bisphosphate  (cytoplasm)
   Genes: PIKFYVE or PIP4K2B or PIP4K2C or PIP5K1A or PIP5K1C or PIP5K1B or PIP4K2A
   Note: Notice that contrary to some standards in texts, KEGG, etc, the Rtotal group accounts for the whole fatty acyl CoA (so the CHO only accounts for the core backbone), manner in which Rtotal was produced accounts for O and H balances. Formation of the Rtotal group (rxn flux)accounted for mass balance for CoA NJ changed EC from 2.7.1.149 (pail5p) to 2.7.1.68 (pail4p) - NCD

101. r0202m
   Glycerol 3-Phosphate + NAD+ -> Dihydroxyacetone Phosphate + H+ + NADH  (mitochondrion)
   Note: present in muscle. Glyceraldegyde-3-phosphate dehydrogenase in mitochondrial detected in skeletal muscle.

102. Diacylglycerol Cholinephosphotransferase (RE3267E), EC 2.7.8.2
   1,2-Diacyl-Sn-Glycerol (Didodecanoyl, N-C12:0) + Cytidine-5'-Diphosphate-Ethanolamine -> Cytidine 5'-Monophosphate + H+ + Phosphatidylethanolamine  (extracellular)

103. Degradation of HDL (HDL_HSDEG)
   H2O + High Density Lipoprotein -> Apoa1 + ApoC1 + ApoC2 + ApoC3 + ApoE + R Total 2 Position + R Total 3 Position + R Total + 2 Cholesterol + Glycerol + 2 Phosphatidylcholine  (extracellular)

104. Formation of HDL (HDL_HSSYN)
   Apoa1 + ApoC1 + ApoC2 + ApoC3 + ApoE + 2 Cholesterol + 2 Phosphatidylcholine + Triglyceride -> High Density Lipoprotein  (extracellular)

105. Formation of IDL (IDL_HSSYN)
   0.5 ApoB100 + 0.5 ApoE + 4 Cholesterol + 4 Triglyceride -> Intermediate Density Lipoprotein  (extracellular)

106. Degradation of IDL (IDL_HSDEG)
   4 H2O + Intermediate Density Lipoprotein -> 0.5 ApoB100 + 0.5 ApoE + 4 R Total 2 Position + 4 R Total 3 Position + 4 R Total + 4 Cholesterol + 4 Glycerol  (extracellular)

107. Formation of LDL (LDL_HSSYN)
   2 ApoB100 + 5 Cholesterol + 2 Phosphatidylcholine + Triglyceride -> Low Density Lipoprotein  (extracellular)

108. Degradation of LDL (LDL_HSDEG)
   H2O + Low Density Lipoprotein -> 2 ApoB100 + R Total 2 Position + R Total 3 Position + R Total + 5 Cholesterol + Glycerol + 2 Phosphatidylcholine  (extracellular)

109. Phospholipase A2 (PLA2_2e), EC 3.1.1.4
   H2O + Phosphatidylcholine -> R Total 2 Position + H+ + 1-Acyl-Sn-Glycero-3-Phosphocholine  (extracellular)
   Genes: PLA2G5 or PLA2G1B or PLA2G12A or PLA2G2F or PLA2G2D or PLA2G2A or PLA2G10 or PLA2G2E
   Note: phosphatidyl choline degradation NJ

110. Platelet-activating factor acetylhydrolase (PAFH), EC 3.1.1.47
   H2O + 1-Alkyl 2-Acteylglycerol 3-Phosphocholine -> Acetate + 1-Alkyl 2-Lysoglycerol 3-Phosphocholine + H+  (cytoplasm)
   Genes: ((PAFAH2)) or ((PAFAH1B2) and (PAFAH1B3)) or ((PAFAH1B2) and (PAFAH1B3) and (PAFAH1B1))

111. Alkyl glycerol phosphocholine acetyl transferase (PAFS)
   Acetyl Coenzyme A + 1-Alkyl 2-Lysoglycerol 3-Phosphocholine -> CoA + 1-Alkyl 2-Acteylglycerol 3-Phosphocholine  (cytoplasm)